AGORA2 Streptococcus pneumoniae 2070531: genome-scale metabolic model of Streptococcus pneumoniae 2070531 (version 2.01)
AGORA2 reconstructs the metabolism of human-associated microbes: drafts from KBase/ModelSEED refined with the DEMETER pipeline (Heinken et al. 2023, PMID 36658342).

The model has 1115 reactions, 961 metabolites and 641 genes. Metabolites by compartment: cytosol 817, extracellular space 144.

Subsystems (reactions, genes):
- Exchange/demand reaction: 158, 112
- Transport, extracellular: 142, 120
- Glycerophospholipid metabolism: 123, 16
- Fatty acid synthesis: 103, 4
- Nucleotide interconversion: 54, 27
- Cell wall biosynthesis: 51, 18
- Glycolysis/gluconeogenesis: 30, 28
- Folate metabolism: 23, 17
- Valine, leucine, and isoleucine metabolism: 22, 12
- Pyrimidine synthesis: 22, 15
- Ubiquinone and other terpenoid-quinone biosynthesis: 21, 1
- Starch and sucrose metabolism: 19, 7
- Methionine and cysteine metabolism: 18, 20
- Peptide metabolism: 18, 2
- Pentose phosphate pathway: 18, 16
- Pyruvate metabolism: 15, 18
- Arginine and proline metabolism: 14, 10
- Aminosugar metabolism: 14, 20
- Glycine, serine, alanine, and threonine metabolism: 12, 10
- Vitamin B12 metabolism: 11, 1
- Purine synthesis: 11, 10
- Vitamin B2 metabolism: 11, 9
- Phenylalanine metabolism: 11, 13
- NAD metabolism: 11, 9
- Galactose metabolism: 10, 12
- CoA synthesis: 9, 8
- Alanine and aspartate metabolism: 9, 11
- Terpenoid backbone biosynthesis: 9, 1
- Thiamine metabolism: 9, 12
- Lysine metabolism: 8, 8
- Tryptophan metabolism: 8, 11
- Plant polysaccharide degradation: 8, 1
- Purine catabolism: 7, 6
- Heme synthesis: 7, 2
- Pyrimidine catabolism: 7, 7
- Fructose and mannose metabolism: 7, 7
- Pentose and glucuronate interconversions: 6, 5
- Glutamate metabolism: 6, 5
- Glutathione metabolism: 5, 3
- Drug metabolism: 5, 3
- Squalene and cholesterol synthesis: 5, 5
- Propanoate metabolism: 4, 5
- Nucleotide salvage pathway: 4, 4
- Reactions with no subsystem: 4, 5
- Urea cycle: 4, 2
- Vitamin B6 metabolism: 3, 4
- Tetrahydrobiopterin metabolism: 3, 2
- Cholesterol metabolism: 3, 2
- Hyaluronan metabolism: 3, 0
- Inositol phosphate metabolism: 3, 1
- Tyrosine metabolism: 3, 5
- Butanoate metabolism: 2, 5
- Fatty acid oxidation: 2, 3
- Citric acid cycle: 2, 0
- tRNA Charging: 2, 1
- ROS detoxification: 2, 2
- Benzoate degradation: 1, 1
- Ascorbate and aldarate metabolism: 1, 1
- Biotin metabolism: 1, 3
- Lipopolysaccharide biosynthesis: 1, 1
- Miscellaneous: 1, 1
- Histidine metabolism: 1, 1
- Biosynthesis of siderophore group nonribosomal peptides: 1, 1
- Glyoxylate and dicarboxylate metabolism: 1, 1
- Oxidative phosphorylation: 1, 1
- Lipoate metabolism: 1, 1
- Others: 1, 2
- Sulfur metabolism: 1, 2
- Methane metabolism: 1, 0
- Unassigned: 1, 3